superpathway of adenosylcobalamin salvage from cobinamide II in an organism or community that the file does not name
Subsystem of output_orthofinder_from_HS (PaulineGHG/aucomana), a genome-scale metabolic model of an organism or community that the file does not name. It holds 4 reactions and 4 genes.

reaction | equation | compartment | EC | gene rule | PMID
COBINPGUANYLYLTRANS-RXN: cobinamide kinase/cobinamide phosphate guanyltransferase | H+ + adenosyl-cobinamide phosphate + GTP => adenosylcobinamide-GDP + diphosphate | cytosol | - | c2479 | -
COBALAMIN5PSYN-RXN: cobalamin 5'-phosphate synthase | adenosylcobinamide-GDP + α-ribazole 5'-phosphate => adenosylcobalamin 5'-phosphate + GMP + H+ | cytosol | - | c2478 | -
RXN-8770: alpha-ribazole phosphatase | adenosylcobalamin 5'-phosphate + H2O => adenosylcobalamin + phosphate | cytosol | - | c0729 | -
DMBPPRIBOSYLTRANS-RXN: nicotinate-nucleotide--dimethylbenzimidazole phosphoribosyltransferase | β-nicotinate D-ribonucleotide + 5,6-dimethylbenzimidazole => α-ribazole 5'-phosphate + nicotinate + H+ | cytosol | - | c2477 | -